One subsystem of AGORA2 Alistipes sp cv1 ERR1022444, a genome-scale metabolic model of Alistipes sp cv1 ERR1022444, version 2.01: 9 reactions and 24 genes.

1. Alanine Racemase, EC 5.1.1.1
   L-alanine <-> D-alanine  (cytosol)
   Genes: Alistipes_sp_cv1_ERR1022444.RAST.CDS.5224 or Alistipes_sp_cv1_ERR1022444.RAST.CDS.1749

2. D-alanine--D-alanine ligase (EC 6.3.2.4)
   2 D-alanine + ATP -> ADP + D-Alanyl-D-alanine + proton + hydrogenphosphate  (cytosol)
   Genes: Alistipes_sp_cv1_ERR1022444.RAST.CDS.2367 or Alistipes_sp_cv1_ERR1022444.RAST.CDS.1220

3. D-alanine-D-alanine dipeptidase, EC 3.4.13.22
   D-Alanyl-D-alanine + Water -> 2 D-alanine  (cytosol)
   Genes: Alistipes_sp_cv1_ERR1022444.RAST.CDS.4656

4. Argininosuccinate Lyase, EC 4.3.2.1
   N(omega)-(L-Arginino)succinate <-> L-arginine + Fumarate  (cytosol)
   Genes: Alistipes_sp_cv1_ERR1022444.RAST.CDS.2870 or Alistipes_sp_cv1_ERR1022444.RAST.CDS.4642

5. Argininosuccinate Synthase, EC 6.3.4.5
   L-aspartate + ATP + L-citrulline -> AMP + N(omega)-(L-Arginino)succinate + proton + Diphosphate  (cytosol)
   Genes: Alistipes_sp_cv1_ERR1022444.RAST.CDS.645 or Alistipes_sp_cv1_ERR1022444.RAST.CDS.2868 or Alistipes_sp_cv1_ERR1022444.RAST.CDS.4758

6. Asparagine Synthase (Glutamine-Hydrolysing), EC 6.3.5.4
   L-aspartate + ATP + L-glutamine + Water -> AMP + L-asparagine + L-glutamate + proton + Diphosphate  (cytosol)
   Genes: Alistipes_sp_cv1_ERR1022444.RAST.CDS.2355

7. L-Asparagine Amidohydrolase / Cyanoamino Acid Metabolism / Nitrogen Metabolism Ec:3.5.1.1 Ec:3.5.1.38
   L-asparagine + Water -> L-aspartate + Ammonium  (cytosol)
   Genes: Alistipes_sp_cv1_ERR1022444.RAST.CDS.2609

8. asparagine synthetase, EC 6.3.1.1
   L-aspartate + ATP + Ammonium -> AMP + L-asparagine + proton + Diphosphate  (cytosol)
   Genes: Alistipes_sp_cv1_ERR1022444.RAST.CDS.4981 or Alistipes_sp_cv1_ERR1022444.RAST.CDS.4193 or Alistipes_sp_cv1_ERR1022444.RAST.CDS.698

9. Aspartate Transaminase, EC 2.6.1.1
   2-Oxoglutarate + L-aspartate <-> L-glutamate + Oxaloacetate  (cytosol)
   Genes: (Alistipes_sp_cv1_ERR1022444.RAST.CDS.1049 or Alistipes_sp_cv1_ERR1022444.RAST.CDS.2003 or Alistipes_sp_cv1_ERR1022444.RAST.CDS.3478 or Alistipes_sp_cv1_ERR1022444.RAST.CDS.2562 or Alistipes_sp_cv1_ERR1022444.RAST.CDS.5997 or Alistipes_sp_cv1_ERR1022444.RAST.CDS.3217 or Alistipes_sp_cv1_ERR1022444.RAST.CDS.1129 or Alistipes_sp_cv1_ERR1022444.RAST.CDS.4634 or Alistipes_sp_cv1_ERR1022444.RAST.CDS.934) or (Alistipes_sp_cv1_ERR1022444.RAST.CDS.1129 or Alistipes_sp_cv1_ERR1022444.RAST.CDS.4634)

Subsystem: Alanine and aspartate metabolism